One subsystem of lane122s000607_bin.1.p (franciscozorrilla/soil_auxo), a genome-scale metabolic model of an organism or community that the file does not name: 3 reactions and 2 genes.
The model file names no subsystems; reactions are grouped by the subsystem or pathway that their identifiers have in BiGG, VMH, KEGG or MetaCyc, so a group may be only a fragment of its pathway.

- ATP + CoA + Hexadecanoate (n-C16:0) -> AMP + Palmitoyl-CoA (n-C16:0CoA) + Diphosphate in the cytosol. Fatty acid  CoA ligase  hexadecanoate (EC 6.2.1.3), encoded by NODE_345_length_4637_cov_2_044956_3 or NODE_594_length_3614_cov_1_792197_3. Rhea 30751, 30752; KEGG R01280; MetaNetX MNXR99153.
- ATP + CoA + Hexadecenoate (n-C16:1) -> AMP + Hexadecenoyl-CoA (n-C16:1CoA) + Diphosphate in the cytosol. Fatty acid  CoA ligase  hexadecenoate, encoded by NODE_345_length_4637_cov_2_044956_3 or NODE_594_length_3614_cov_1_792197_3. MetaNetX MNXR99156.
- ATP + CoA + Octadecenoate (n-C18:1) -> AMP + Octadecenoyl-CoA (n-C18:1CoA) + Diphosphate in the cytosol. Fatty acid  CoA ligase  octadecenoate, encoded by NODE_345_length_4637_cov_2_044956_3 or NODE_594_length_3614_cov_1_792197_3. MetaNetX MNXR99168.

Genes: NODE_345_length_4637_cov_2_044956_3, NODE_594_length_3614_cov_1_792197_3

Subsystem: Fatty acid activation